# Teichoic acid biosynthesis - Klebsiella pneumoniae subsp. pneumoniae KPNIH32
KEGG pathway kpg00552
Organism: Klebsiella pneumoniae subsp. pneumoniae KPNIH32 (Prokaryotes > Bacteria > Enterobacteria > Klebsiella)
Projected from a reference pathway through KEGG orthologs, so not all of it need apply to this organism.
Class: Metabolism > Glycan biosynthesis and metabolism

Reactions:
  di-trans,poly-cis-Undecaprenyl diphosphate => di-trans,poly-cis-Undecaprenyl phosphate. di-trans,poly-cis-Undecaprenyl diphosphate + H2O <=> di-trans,poly-cis-Undecaprenyl phosphate + Orthophosphate (R05627, EC 3.6.1.27). Catalysed by undecaprenyl-diphosphatase: KPNIH32_23970; undecaprenyl-diphosphatase: KPNIH32_08890.
  UDP-N-acetyl-D-glucosamine + di-trans,poly-cis-Undecaprenyl phosphate => N-Acetyl-alpha-D-glucosaminyl-diphospho-ditrans,octacis-undecaprenol. UDP-N-acetyl-D-glucosamine + di-trans,poly-cis-Undecaprenyl phosphate <=> N-Acetyl-alpha-D-glucosaminyl-diphospho-ditrans,octacis-undecaprenol + UMP (R12859, EC 2.7.8.33). Catalysed by UDP-GlcNAc:undecaprenyl-phosphate/decaprenyl-phosphate GlcNAc-1-phosphate transferase: KPNIH32_00715.
